Pantothenate and CoA biosynthesis - Pyrococcus furiosus COM1
KEGG pathway pfi00770
Organism: Pyrococcus furiosus COM1 (Prokaryotes > Archaea > Methanobacteriota > Pyrococcus)
Genes are placed on KEGG's reference pathway by orthology. The organism may not use every step.
Class: Metabolism > Metabolism of cofactors and vitamins

Coenzyme A biosynthesis, archaea, 2-oxoisovalerate => 4-phosphopantoate => CoA (module M00914, complete in this genome)
Step 1: 3-Methyl-2-oxobutanoic acid => 2-Dehydropantoate. 5,10-Methylenetetrahydrofolate + 3-Methyl-2-oxobutanoic acid + H2O <=> Tetrahydrofolate + 2-Dehydropantoate (R01226, EC 2.1.2.11). Catalysed by 3-methyl-2-oxobutanoate hydroxymethyltransferase: panB (PFC_04940).
Step 2: 2-Dehydropantoate <=> (R)-Pantoate. (R)-Pantoate + NADP+ <=> 2-Dehydropantoate + NADPH + H+ (R02472, EC 1.1.1.169). Catalysed by 2-dehydropantoate 2-reductase: PFC_06205.
Step 3: (R)-Pantoate => (R)-4-Phosphopantoate. ATP + (R)-Pantoate <=> ADP + (R)-4-Phosphopantoate (R09378, EC 2.7.1.169). Catalysed by pantoate kinase: PFC_09240.
Step 4: (R)-4-Phosphopantoate => D-4'-Phosphopantothenate. ATP + (R)-4-Phosphopantoate + beta-Alanine <=> AMP + Diphosphate + D-4'-Phosphopantothenate (R09379, EC 6.3.2.36). Catalysed by 4-phosphopantoate---beta-alanine ligase: PFC_06160.
Step 5: D-4'-Phosphopantothenate => (R)-4'-Phosphopantothenoyl-L-cysteine. CTP + D-4'-Phosphopantothenate + L-Cysteine <=> CMP + Diphosphate + (R)-4'-Phosphopantothenoyl-L-cysteine (R04231, EC 6.3.2.5). Catalysed by phosphopantothenoylcysteine decarboxylase / phosphopantothenate---cysteine ligase: PFC_06425.
Step 6: (R)-4'-Phosphopantothenoyl-L-cysteine => Pantetheine 4'-phosphate. (R)-4'-Phosphopantothenoyl-L-cysteine <=> Pantetheine 4'-phosphate + CO2 (R03269, EC 4.1.1.36). Catalysed by phosphopantothenoylcysteine decarboxylase / phosphopantothenate---cysteine ligase: PFC_06425.
Step 7: Pantetheine 4'-phosphate <=> Dephospho-CoA. ATP + Pantetheine 4'-phosphate <=> Diphosphate + Dephospho-CoA (R03035, EC 2.7.7.3). Catalysed by pantetheine-phosphate adenylyltransferase: PFC_04640.
Step 8: Dephospho-CoA => CoA. GTP + Dephospho-CoA <=> GDP + CoA (R12608, EC 2.7.1.237). Catalysed by GTP-dependent dephospho-CoA kinase: PFC_00325.

Further reactions
L-Aspartate => beta-Alanine. L-Aspartate <=> beta-Alanine + CO2 (R00489, EC 4.1.1.11). Catalysed by tyrosine decarboxylase / aspartate 1-decarboxylase: PFC_05020.
Dephospho-CoA => CoA. ATP + Dephospho-CoA <=> ADP + CoA (R00130, EC 2.7.1.24). Catalysed by dephospho-CoA kinase: PFC_00935.
Pyruvate => (S)-2-Acetolactate. (S)-2-Acetolactate + CO2 <=> 2 Pyruvate (R00226, EC 2.2.1.6). Catalysed by acetolactate synthase I/II/III large subunit: PFC_03895; acetolactate synthase I/III small subunit: PFC_05725.
(S)-2-Acetolactate => (R)-2,3-Dihydroxy-3-methylbutanoate. (R)-2,3-Dihydroxy-3-methylbutanoate + NADP+ <=> (S)-2-Acetolactate + NADPH + H+ (R04439, EC 1.1.1.86). Catalysed by ketol-acid reductoisomerase: PFC_03900.
(R)-2,3-Dihydroxy-3-methylbutanoate => 3-Methyl-2-oxobutanoic acid. (R)-2,3-Dihydroxy-3-methylbutanoate <=> 3-Methyl-2-oxobutanoic acid + H2O (R04441, EC 4.2.1.9). Catalysed by dihydroxy-acid dehydratase: PFC_03930.

Modules complete in this genome
Coenzyme A biosynthesis, archaea, 2-oxoisovalerate => 4-phosphopantoate => CoA (M00914)
